A KEGG organism pathway
Organism: Ehrlichia chaffeensis Jax (Prokaryotes > Bacteria > Alphaproteobacteria > Ehrlichia)
The steps and any description are KEGG's general ones. This genome's genes are matched to them by orthology.
Only part of this genome's gene assignments is listed here.

## Genes
* secA (ECHJAX_0038): preprotein translocase subunit SecA [K03070; EC 7.4.2.8]
* secB (ECHJAX_0863): preprotein translocase subunit SecB [K03071]
* secD (ECHJAX_0075): preprotein translocase subunit SecD [K03072]
* secE (ECHJAX_0202): preprotein translocase subunit SecE [K03073]
* secF (ECHJAX_0990): preprotein translocase subunit SecF [K03074]
* secG (ECHJAX_0918): preprotein translocase subunit SecG [K03075]
* secY (ECHJAX_0690): preprotein translocase subunit SecY [K03076]
* lepB (ECHJAX_0443): signal peptidase I [K03100; EC 3.4.21.89]
* lspA (ECHJAX_0113): signal peptidase II [K03101; EC 3.4.23.36]
* ffh (ECHJAX_0647): signal recognition particle subunit SRP54 [K03106; EC 3.6.5.4]
* ftsY (ECHJAX_0070): fused signal recognition particle receptor [K03110]
* tatA (ECHJAX_0304): sec-independent protein translocase protein TatA [K03116]
* tatC (ECHJAX_0565): sec-independent protein translocase protein TatC [K03118]
* yajC (ECHJAX_0155): preprotein translocase subunit YajC [K03210]
* yidC (ECHJAX_0360): YidC/Oxa1 family membrane protein insertase [K03217]

The pathway described above: Protein export - Ehrlichia chaffeensis Jax
KEGG pathway echj03060
Class: Genetic Information Processing > Folding, sorting and degradation

The protein export is the active transport of proteins from the cytoplasm to the exterior of the cell, or to the periplasmic compartment in Gram-negative bacteria. The sec dependent pathway is the general protein export system that transports newly synthesized proteins into or across the cell membrane. The translocation channel is formed from a conserved trimeric membrane protein complex, called the Sec61/SecY complex. The twin-arginine translocation (Tat) pathway is another protein transport system that transports folded proteins in bacteria, archaea, and chloroplasts. Many Tat systems comprise three functionally different membrane proteins, TatA, TatB, and TatC, but TatA and TatE seem to have overlapping functions, with TatA having by far the more important role.
